Pathway: Biosynthesis of cofactors - Leclercia sp. W6 (part 1 of 2)
KEGG pathway ley01240
Organism: Leclercia sp. W6 (Prokaryotes > Bacteria > Enterobacteria > Leclercia)
The steps and any description are KEGG's general ones. This genome's genes are matched to them by orthology.
Class: Pathway map

Pimeloyl-ACP biosynthesis, BioC-BioH pathway, malonyl-ACP => pimeloyl-ACP (module M00572, complete in this genome)
(1) Malonyl-[acyl-carrier protein] => Malonyl-[acp] methyl ester. S-Adenosyl-L-methionine + Malonyl-[acyl-carrier protein] <=> S-Adenosyl-L-homocysteine + Malonyl-[acp] methyl ester (R09543, EC 2.1.1.197). Catalysed by malonyl-CoA O-methyltransferase: DVA43_11065.
(2) Malonyl-[acp] methyl ester => 3-Ketoglutaryl-[acp] methyl ester. Malonyl-[acp] methyl ester + Malonyl-[acyl-carrier protein] <=> 3-Ketoglutaryl-[acp] methyl ester + CO2 + Acyl-carrier protein (R10115, EC 2.3.1.179, 2.3.1.41). Catalysed by 3-oxoacyl-[acyl-carrier-protein] synthase I: DVA43_01520; 3-oxoacyl-[acyl-carrier-protein] synthase II: DVA43_09070, DVA43_19240.
(3) 3-Ketoglutaryl-[acp] methyl ester => 3-Hydroxyglutaryl-[acp] methyl ester. 3-Ketoglutaryl-[acp] methyl ester + NADPH + H+ <=> 3-Hydroxyglutaryl-[acp] methyl ester + NADP+ (R10116, EC 1.1.1.100). Catalysed by 3-oxoacyl-[acyl-carrier protein] reductase: DVA43_00930, DVA43_04250, DVA43_09080, DVA43_19255.
(4) 3-Hydroxyglutaryl-[acp] methyl ester => Enoylglutaryl-[acp] methyl ester. 3-Hydroxyglutaryl-[acp] methyl ester <=> Enoylglutaryl-[acp] methyl ester + H2O (R10117, EC 4.2.1.59). Catalysed by 3-hydroxyacyl-[acyl-carrier-protein] dehydratase: DVA43_13595.
(5) Enoylglutaryl-[acp] methyl ester => Glutaryl-[acp] methyl ester. Enoylglutaryl-[acp] methyl ester + NADPH + H+ <=> Glutaryl-[acp] methyl ester + NADP+ (R10118, EC 1.3.1.10). Catalysed by enoyl-[acyl-carrier protein] reductase I: fabI (DVA43_04875).
(6) Glutaryl-[acp] methyl ester => 3-Ketopimeloyl-[acp] methyl ester. Glutaryl-[acp] methyl ester + Malonyl-[acyl-carrier protein] <=> 3-Ketopimeloyl-[acp] methyl ester + CO2 + Acyl-carrier protein (R10119, EC 2.3.1.179, 2.3.1.41). Catalysed by 3-oxoacyl-[acyl-carrier-protein] synthase I: DVA43_01520; 3-oxoacyl-[acyl-carrier-protein] synthase II: DVA43_09070, DVA43_19240.
(7) 3-Ketopimeloyl-[acp] methyl ester => 3-Hydroxypimeloyl-[acp] methyl ester. 3-Ketopimeloyl-[acp] methyl ester + NADPH + H+ <=> 3-Hydroxypimeloyl-[acp] methyl ester + NADP+ (R10120, EC 1.1.1.100). Catalysed by 3-oxoacyl-[acyl-carrier protein] reductase: DVA43_00930, DVA43_04250, DVA43_09080, DVA43_19255.
(8) 3-Hydroxypimeloyl-[acp] methyl ester => Enoylpimeloyl-[acp] methyl ester. 3-Hydroxypimeloyl-[acp] methyl ester <=> Enoylpimeloyl-[acp] methyl ester + H2O (R10121, EC 4.2.1.59). Catalysed by 3-hydroxyacyl-[acyl-carrier-protein] dehydratase: DVA43_13595.
(9) Enoylpimeloyl-[acp] methyl ester => Pimeloyl-[acyl-carrier protein] methyl ester. Enoylpimeloyl-[acp] methyl ester + NADPH + H+ <=> Pimeloyl-[acyl-carrier protein] methyl ester + NADP+ (R10122, EC 1.3.1.10). Catalysed by enoyl-[acyl-carrier protein] reductase I: fabI.
(10) Pimeloyl-[acyl-carrier protein] methyl ester => Pimeloyl-[acyl-carrier protein]. Pimeloyl-[acyl-carrier protein] methyl ester + H2O <=> Pimeloyl-[acyl-carrier protein] + Methanol (R09725, EC 3.1.1.85). Catalysed by pimeloyl-[acyl-carrier protein] methyl ester esterase: DVA43_19690.

Menaquinone biosynthesis, chorismate (+ polyprenyl-PP) => menaquinol (module M00116, complete in this genome)
(1) Chorismate <=> Isochorismate (R01717, EC 5.4.4.2). Catalysed by menaquinone-specific isochorismate synthase: DVA43_01785.
(2) Isochorismate => 2-Succinyl-5-enolpyruvyl-6-hydroxy-3-cyclohexene-1-carboxylate. Isochorismate + 2-Oxoglutarate <=> 2-Succinyl-5-enolpyruvyl-6-hydroxy-3-cyclohexene-1-carboxylate + CO2 (R08165, EC 2.2.1.9). Catalysed by 2-succinyl-5-enolpyruvyl-6-hydroxy-3-cyclohexene-1-carboxylate synthase: DVA43_01790.
(3) 2-Succinyl-5-enolpyruvyl-6-hydroxy-3-cyclohexene-1-carboxylate => (1R,6R)-6-Hydroxy-2-succinylcyclohexa-2,4-diene-1-carboxylate. 2-Succinyl-5-enolpyruvyl-6-hydroxy-3-cyclohexene-1-carboxylate <=> (1R,6R)-6-Hydroxy-2-succinylcyclohexa-2,4-diene-1-carboxylate + Pyruvate (R08166, EC 4.2.99.20). Catalysed by 2-succinyl-6-hydroxy-2,4-cyclohexadiene-1-carboxylate synthase: DVA43_01795.
(4) (1R,6R)-6-Hydroxy-2-succinylcyclohexa-2,4-diene-1-carboxylate => 2-Succinylbenzoate. 2-Succinylbenzoate + H2O <=> (1R,6R)-6-Hydroxy-2-succinylcyclohexa-2,4-diene-1-carboxylate (R04031, EC 4.2.1.113). Catalysed by o-succinylbenzoate synthase: DVA43_01805.
(5) 2-Succinylbenzoate => 2-Succinylbenzoyl-CoA. ATP + 2-Succinylbenzoate + CoA <=> AMP + Diphosphate + 2-Succinylbenzoyl-CoA (R04030, EC 6.2.1.26). Catalysed by o-succinylbenzoate---CoA ligase: DVA43_01810.
(6) 2-Succinylbenzoyl-CoA => 1,4-Dihydroxy-2-naphthoyl-CoA. 2-Succinylbenzoyl-CoA <=> 1,4-Dihydroxy-2-naphthoyl-CoA + H2O (R07263, EC 4.1.3.36). Catalysed by naphthoate synthase: DVA43_01800.
(7) 1,4-Dihydroxy-2-naphthoyl-CoA => 1,4-Dihydroxy-2-naphthoate. 1,4-Dihydroxy-2-naphthoyl-CoA + H2O <=> 1,4-Dihydroxy-2-naphthoate + CoA (R07262, EC 3.1.2.28). Catalysed by 1,4-dihydroxy-2-naphthoyl-CoA hydrolase: DVA43_08080.
(8) 1,4-Dihydroxy-2-naphthoate + all-trans-Polyprenyl diphosphate => Demethylmenaquinol. all-trans-Polyprenyl diphosphate + 1,4-Dihydroxy-2-naphthoate <=> Demethylmenaquinol + Diphosphate + CO2 (R10757, EC 2.5.1.74). Catalysed by 1,4-dihydroxy-2-naphthoate polyprenyltransferase: DVA43_18525.
(9) Demethylmenaquinol => Menaquinol. Demethylmenaquinol + S-Adenosyl-L-methionine <=> Menaquinol + S-Adenosyl-L-homocysteine (R09736, EC 2.1.1.163). Catalysed by demethylmenaquinone methyltransferase / 2-methoxy-6-polyprenyl-1,4-benzoquinol methylase: DVA43_19025.

Ubiquinone biosynthesis, prokaryotes, chorismate (+ polyprenyl-PP) => ubiquinol (module M00117, complete in this genome)
(1) Chorismate <=> 4-Hydroxybenzoate. 4-Hydroxybenzoate + Pyruvate <=> Chorismate (R01302, EC 4.1.3.40). Catalysed by chorismate lyase: DVA43_16340.
(2) 4-Hydroxybenzoate + all-trans-Polyprenyl diphosphate => 4-Hydroxy-3-polyprenylbenzoate. all-trans-Polyprenyl diphosphate + 4-Hydroxybenzoate <=> 4-Hydroxy-3-polyprenylbenzoate + Diphosphate (R05000, EC 2.5.1.39). Catalysed by 4-hydroxybenzoate polyprenyltransferase: DVA43_16335.
(3) 4-Hydroxy-3-polyprenylbenzoate => 2-Polyprenylphenol. 2-Polyprenylphenol + CO2 <=> 4-Hydroxy-3-polyprenylbenzoate (R04985, EC 4.1.1.98). Catalysed by 4-hydroxy-3-polyprenylbenzoate decarboxylase: DVA43_19065; flavin prenyltransferase: DVA43_01585, DVA43_23360.
(4) 2-Polyprenylphenol => 2-Polyprenyl-6-hydroxyphenol. 2-Polyprenylphenol + NADPH + H+ + Oxygen <=> 2-Polyprenyl-6-hydroxyphenol + NADP+ + H2O (R08768, EC 1.14.13.240). Catalysed by 2-polyprenylphenol 6-hydroxylase: DVA43_22710.
(5) 2-Polyprenyl-6-hydroxyphenol => 2-Polyprenyl-6-methoxyphenol. 2-Polyprenyl-6-hydroxyphenol + S-Adenosyl-L-methionine <=> 2-Polyprenyl-6-methoxyphenol + S-Adenosyl-L-homocysteine (R08769, EC 2.1.1.222). Catalysed by 2-polyprenyl-6-hydroxyphenyl methylase / 3-demethylubiquinone-9 3-methyltransferase: DVA43_01895.
(6) 2-Polyprenyl-6-methoxyphenol => 2-Methoxy-6-all-trans-polyprenyl-1,4-benzoquinol. 2-Polyprenyl-6-methoxyphenol + Oxygen <=> 2-Methoxy-6-all-trans-polyprenyl-1,4-benzoquinol + H2O (R12658, EC 1.14.13.-). Catalysed by 2-octaprenyl-6-methoxyphenol hydroxylase: DVA43_22705.
(7) 2-Methoxy-6-all-trans-polyprenyl-1,4-benzoquinol => 5-Methoxy-2-methyl-3-(all-trans-polyprenyl)benzene-1,4-diol. S-Adenosyl-L-methionine + 2-Methoxy-6-all-trans-polyprenyl-1,4-benzoquinol <=> S-Adenosyl-L-homocysteine + 5-Methoxy-2-methyl-3-(all-trans-polyprenyl)benzene-1,4-diol (R09737, EC 2.1.1.201). Catalysed by demethylmenaquinone methyltransferase / 2-methoxy-6-polyprenyl-1,4-benzoquinol methylase: DVA43_19025.
(8) 5-Methoxy-2-methyl-3-(all-trans-polyprenyl)benzene-1,4-diol => 3-Demethylubiquinol. 5-Methoxy-2-methyl-3-(all-trans-polyprenyl)benzene-1,4-diol + Reduced acceptor + Oxygen <=> 3-Demethylubiquinol + Acceptor + H2O (R12067, EC 1.14.99.60). Catalysed by 3-demethoxyubiquinol 3-hydroxylase: DVA43_11540.
(9) 3-Demethylubiquinol => Ubiquinol. S-Adenosyl-L-methionine + 3-Demethylubiquinol <=> S-Adenosyl-L-homocysteine + Ubiquinol (R12657, EC 2.1.1.64). Catalysed by 2-polyprenyl-6-hydroxyphenyl methylase / 3-demethylubiquinone-9 3-methyltransferase: DVA43_01895.

Thiamine biosynthesis, prokaryotes, AIR (+ DXP/tyrosine) => TMP/TPP (module M00127, complete in this genome)
(1) Sulfur-carrier protein => Adenylyl-[sulfur-carrier protein]. Sulfur-carrier protein + ATP <=> Adenylyl-[sulfur-carrier protein] + Diphosphate (R07459, EC 2.7.7.73). Catalysed by sulfur carrier protein ThiS adenylyltransferase: thiF (DVA43_16545).
(2) Adenylyl-[sulfur-carrier protein] => Thiocarboxy-[sulfur-carrier protein]. [Enzyme]-S-sulfanylcysteine + Adenylyl-[sulfur-carrier protein] + Reduced acceptor <=> AMP + Thiocarboxy-[sulfur-carrier protein] + [Enzyme]-cysteine + Acceptor (R07461, EC 2.8.1.4). Catalysed by tRNA uracil 4-sulfurtransferase: DVA43_12770.
(3) New starting compound: L-Tyrosine => Iminoglycine. L-Tyrosine + S-Adenosyl-L-methionine + Reduced acceptor <=> Iminoglycine + 4-Cresol + 5'-Deoxyadenosine + L-Methionine + Acceptor (R10246, EC 4.1.99.19). Catalysed by 2-iminoacetate synthase: DVA43_16560.
(4) 1-Deoxy-D-xylulose 5-phosphate + Iminoglycine + Thiocarboxy-[sulfur-carrier protein] => 2-[(2R,5Z)-2-Carboxy-4-methylthiazol-5(2H)-ylidene]ethyl phosphate. 1-Deoxy-D-xylulose 5-phosphate + Iminoglycine + Thiocarboxy-[sulfur-carrier protein] <=> 2-[(2R,5Z)-2-Carboxy-4-methylthiazol-5(2H)-ylidene]ethyl phosphate + Sulfur-carrier protein + 2 H2O (R10247, EC 2.8.1.10). Catalysed by thiazole synthase: DVA43_16555.
(5) 2-[(2R,5Z)-2-Carboxy-4-methylthiazol-5(2H)-ylidene]ethyl phosphate => 2-(2-Carboxy-4-methylthiazol-5-yl)ethyl phosphate. Reaction R09977. No gene is listed for this step.
(6) New starting compound: Aminoimidazole ribotide => 4-Amino-2-methyl-5-(phosphooxymethyl)pyrimidine. Aminoimidazole ribotide + S-Adenosyl-L-methionine <=> 4-Amino-2-methyl-5-(phosphooxymethyl)pyrimidine + 5'-Deoxyadenosine + L-Methionine + Formate + CO (R03472, EC 4.1.99.17). Catalysed by phosphomethylpyrimidine synthase: DVA43_16535.
(7) 4-Amino-2-methyl-5-(phosphooxymethyl)pyrimidine => 4-Amino-5-hydroxymethyl-2-methylpyrimidine diphosphate. ATP + 4-Amino-2-methyl-5-(phosphooxymethyl)pyrimidine <=> ADP + 4-Amino-5-hydroxymethyl-2-methylpyrimidine diphosphate (R04509, EC 2.7.4.7). Catalysed by hydroxymethylpyrimidine/phosphomethylpyrimidine kinase: thiD (DVA43_02540).
(8) 4-Amino-5-hydroxymethyl-2-methylpyrimidine diphosphate + 2-(2-Carboxy-4-methylthiazol-5-yl)ethyl phosphate => Thiamin monophosphate. 4-Amino-5-hydroxymethyl-2-methylpyrimidine diphosphate + 2-(2-Carboxy-4-methylthiazol-5-yl)ethyl phosphate <=> Thiamin monophosphate + Diphosphate + CO2 (R10712, EC 2.5.1.3). Catalysed by thiamine-phosphate pyrophosphorylase: DVA43_16540.
(9) Thiamin monophosphate => Thiamin diphosphate. ATP + Thiamin monophosphate <=> ADP + Thiamin diphosphate (R00617, EC 2.7.4.16). Catalysed by thiamine-monophosphate kinase: DVA43_12795.

Ubiquinone biosynthesis, O2-independent, prokaryotes, chorismate (+ polyprenyl-PP) => ubiquinol (module M00989, complete in this genome)
(1) Chorismate <=> 4-Hydroxybenzoate. Reaction R01302 (DVA43_16340), as in step 1 of module M00117.
(2) 4-Hydroxybenzoate + all-trans-Polyprenyl diphosphate => 4-Hydroxy-3-polyprenylbenzoate. Reaction R05000 (DVA43_16335), as in step 2 of module M00117.
(3) 4-Hydroxy-3-polyprenylbenzoate => 2-Polyprenylphenol. Reaction R04985 (DVA43_19065, DVA43_01585, DVA43_23360), as in step 3 of module M00117.
(4) 2-Polyprenylphenol => 2-Polyprenyl-6-hydroxyphenol. 2-Polyprenylphenol + Prephenate + Acceptor <=> 2-Polyprenyl-6-hydroxyphenol + Phenylpyruvate + CO2 + Reduced acceptor (R13439, EC 1.97.1.15). Catalysed by 2-(all-trans-polyprenyl)phenol 6-hydroxylase (prephenate) UbiU: DVA43_20910; 2-(all-trans-polyprenyl)phenol 6-hydroxylase (prephenate) UbiV: DVA43_20905.
(5) 2-Polyprenyl-6-hydroxyphenol => 2-Polyprenyl-6-methoxyphenol. Reaction R08769 (DVA43_01895), as in step 5 of module M00117.
(6) 2-Polyprenyl-6-methoxyphenol => 2-Methoxy-6-all-trans-polyprenyl-1,4-benzoquinol. 2-Polyprenyl-6-methoxyphenol + Prephenate + Acceptor <=> 2-Methoxy-6-all-trans-polyprenyl-1,4-benzoquinol + Phenylpyruvate + CO2 + Reduced acceptor (R13440, EC 1.97.1.15). Catalysed by 2-(all-trans-polyprenyl)phenol 6-hydroxylase (prephenate) UbiU: DVA43_20910; 2-(all-trans-polyprenyl)phenol 6-hydroxylase (prephenate) UbiV: DVA43_20905.
(7) 2-Methoxy-6-all-trans-polyprenyl-1,4-benzoquinol => 5-Methoxy-2-methyl-3-(all-trans-polyprenyl)benzene-1,4-diol. Reaction R09737 (DVA43_19025), as in step 7 of module M00117.
(8) 5-Methoxy-2-methyl-3-(all-trans-polyprenyl)benzene-1,4-diol => 3-Demethylubiquinol. 5-Methoxy-2-methyl-3-(all-trans-polyprenyl)benzene-1,4-diol + Prephenate + Acceptor <=> 3-Demethylubiquinol + Phenylpyruvate + CO2 + Reduced acceptor (R13441, EC 1.97.1.15). Catalysed by 2-(all-trans-polyprenyl)phenol 6-hydroxylase (prephenate) UbiU: DVA43_20910; 2-(all-trans-polyprenyl)phenol 6-hydroxylase (prephenate) UbiV: DVA43_20905.
(9) 3-Demethylubiquinol => Ubiquinol. Reaction R12657 (DVA43_01895), as in step 9 of module M00117.

Tetrahydrofolate biosynthesis, GTP => THF (module M00126, complete in this genome)
(1) GTP => Formamidopyrimidine nucleoside triphosphate. GTP + H2O <=> Formamidopyrimidine nucleoside triphosphate (R00428, EC 3.5.4.16). Catalysed by GTP cyclohydrolase IA: DVA43_02200.
(2) Formamidopyrimidine nucleoside triphosphate => 2,5-Diaminopyrimidine nucleoside triphosphate. Formamidopyrimidine nucleoside triphosphate + H2O <=> 2,5-Diaminopyrimidine nucleoside triphosphate + Formate (R05046, EC 3.5.4.16). Catalysed by GTP cyclohydrolase IA: DVA43_02200.
(3) 2,5-Diaminopyrimidine nucleoside triphosphate <=> 2,5-Diamino-6-(5'-triphosphoryl-3',4'-trihydroxy-2'-oxopentyl)-amino-4-oxopyrimidine (R05048, EC 3.5.4.16). Catalysed by GTP cyclohydrolase IA: DVA43_02200.
(4) 2,5-Diamino-6-(5'-triphosphoryl-3',4'-trihydroxy-2'-oxopentyl)-amino-4-oxopyrimidine => 7,8-Dihydroneopterin 3'-triphosphate. 7,8-Dihydroneopterin 3'-triphosphate + H2O <=> 2,5-Diamino-6-(5'-triphosphoryl-3',4'-trihydroxy-2'-oxopentyl)-amino-4-oxopyrimidine (R04639, EC 3.5.4.16). Catalysed by GTP cyclohydrolase IA: DVA43_02200.
(5) 7,8-Dihydroneopterin 3'-triphosphate => Dihydroneopterin phosphate. 7,8-Dihydroneopterin 3'-triphosphate + H2O <=> Dihydroneopterin phosphate + Diphosphate (R04638, EC 3.6.1.67). Catalysed by dihydroneopterin triphosphate diphosphatase: DVA43_03650.
(6) Dihydroneopterin phosphate => 7,8-Dihydroneopterin. Reaction R04621. No gene is listed for this step.
(7) 7,8-Dihydroneopterin => 6-(Hydroxymethyl)-7,8-dihydropterin. 7,8-Dihydroneopterin <=> Glycolaldehyde + 6-(Hydroxymethyl)-7,8-dihydropterin (R03504, EC 4.1.2.25). Catalysed by 7,8-dihydroneopterin aldolase/epimerase/oxygenase: DVA43_21960.
(8) 6-(Hydroxymethyl)-7,8-dihydropterin => 6-Hydroxymethyl-7,8-dihydropterin diphosphate. ATP + 6-(Hydroxymethyl)-7,8-dihydropterin <=> AMP + 6-Hydroxymethyl-7,8-dihydropterin diphosphate (R03503, EC 2.7.6.3). Catalysed by 2-amino-4-hydroxy-6-hydroxymethyldihydropteridine diphosphokinase: DVA43_13780.
(9) From the product of step 7: 6-(Hydroxymethyl)-7,8-dihydropterin => Dihydropteroate. 6-(Hydroxymethyl)-7,8-dihydropterin + 4-Aminobenzoate <=> Dihydropteroate + H2O (R03066, EC 2.5.1.15). Catalysed by dihydropteroate synthase: DVA43_20815.
(10) From the product of step 8: 6-Hydroxymethyl-7,8-dihydropterin diphosphate => Dihydropteroate. 6-Hydroxymethyl-7,8-dihydropterin diphosphate + 4-Aminobenzoate <=> Diphosphate + Dihydropteroate (R03067, EC 2.5.1.15). Catalysed by dihydropteroate synthase: DVA43_20815.
(11) Dihydropteroate => Dihydrofolate. ATP + Dihydropteroate + L-Glutamate <=> ADP + Orthophosphate + Dihydrofolate (R02237, EC 6.3.2.12, 6.3.2.17). Catalysed by dihydrofolate synthase / folylpolyglutamate synthase: DVA43_01565.
(12) Dihydrofolate <=> Tetrahydrofolate. Tetrahydrofolate + NAD+ <=> Dihydrofolate + NADH + H+ (R00936, EC 1.5.1.3). Catalysed by dihydrofolate reductase: DVA43_14245. Alternatively: Tetrahydrofolate + NADP+ <=> Dihydrofolate + NADPH + H+ (R00939, EC 1.5.1.3). Catalysed by dihydrofolate reductase: DVA43_14245.

NAD biosynthesis, aspartate => quinolinate => NAD (module M00115, complete in this genome)
(1) L-Aspartate => Iminoaspartate. L-Aspartate + Oxygen <=> Iminoaspartate + Hydrogen peroxide (R00481, EC 1.4.3.16). Catalysed by L-aspartate oxidase: DVA43_00275. Alternatively: L-Aspartate + NAD+ <=> Iminoaspartate + NADH + H+ (R07410, EC 1.4.1.21). Catalysed by aspartate dehydrogenase: DVA43_22585. Alternatively: L-Aspartate + NADP+ <=> Iminoaspartate + NADPH + H+ (R07407, EC 1.4.1.21). Catalysed by aspartate dehydrogenase: DVA43_22585.
(2) Iminoaspartate => Quinolinate. Quinolinate + 2 H2O + Orthophosphate <=> Iminoaspartate + Glycerone phosphate (R04292, EC 2.5.1.72). Catalysed by quinolinate synthase: DVA43_11215.
(3) Quinolinate => Nicotinate D-ribonucleotide. Nicotinate D-ribonucleotide + Diphosphate + CO2 <=> Quinolinate + 5-Phospho-alpha-D-ribose 1-diphosphate (R03348, EC 2.4.2.19). Catalysed by nicotinate-nucleotide pyrophosphorylase (carboxylating): DVA43_13960.
(4) Nicotinate D-ribonucleotide => Deamino-NAD+. ATP + Nicotinate D-ribonucleotide <=> Diphosphate + Deamino-NAD+ (R03005, EC 2.7.7.18). Catalysed by nicotinate-nucleotide adenylyltransferase: DVA43_11615.
(5) Deamino-NAD+ => NAD+. ATP + Deamino-NAD+ + Ammonia <=> AMP + Diphosphate + NAD+ (R00189, EC 6.3.1.5). Catalysed by NAD+ synthase: DVA43_08325.

Pyridoxal phosphate biosynthesis, erythrose-4P => pyridoxal-P (module M00124, complete in this genome)
(1) D-Erythrose 4-phosphate <=> 4-Phospho-D-erythronate. D-Erythrose 4-phosphate + NAD+ + H2O <=> 4-Phospho-D-erythronate + NADH + H+ (R01825, EC 1.2.1.72). Catalysed by D-erythrose 4-phosphate dehydrogenase: DVA43_22620.
(2) 4-Phospho-D-erythronate <=> 2-Oxo-3-hydroxy-4-phosphobutanoate. 4-Phospho-D-erythronate + NAD+ <=> 2-Oxo-3-hydroxy-4-phosphobutanoate + NADH + H+ (R04210, EC 1.1.1.290). Catalysed by erythronate-4-phosphate dehydrogenase: DVA43_01540.
(3) 2-Oxo-3-hydroxy-4-phosphobutanoate <=> O-Phospho-4-hydroxy-L-threonine. O-Phospho-4-hydroxy-L-threonine + 2-Oxoglutarate <=> 2-Oxo-3-hydroxy-4-phosphobutanoate + L-Glutamate (R05085, EC 2.6.1.52). Catalysed by phosphoserine aminotransferase: DVA43_10105.
(4) O-Phospho-4-hydroxy-L-threonine => 2-Amino-3-oxo-4-phosphonooxybutyrate. O-Phospho-4-hydroxy-L-threonine + NAD+ <=> 2-Amino-3-oxo-4-phosphonooxybutyrate + NADH + H+ (R05681, EC 1.1.1.262). Catalysed by 4-hydroxythreonine-4-phosphate dehydrogenase: pdxA (DVA43_14225).
(5) 2-Amino-3-oxo-4-phosphonooxybutyrate => 3-Amino-2-oxopropyl phosphate. 2-Amino-3-oxo-4-phosphonooxybutyrate <=> 3-Amino-2-oxopropyl phosphate + CO2 (R07406, EC 1.1.1.262). Catalysed by 4-hydroxythreonine-4-phosphate dehydrogenase: pdxA.
(6) 3-Amino-2-oxopropyl phosphate => Pyridoxine phosphate. 3-Amino-2-oxopropyl phosphate + 1-Deoxy-D-xylulose 5-phosphate <=> Pyridoxine phosphate + Orthophosphate + 2 H2O (R05838, EC 2.6.99.2). Catalysed by pyridoxine 5-phosphate synthase: DVA43_00335.
(7) Pyridoxine phosphate => Pyridoxal phosphate. Pyridoxine phosphate + Oxygen <=> Hydrogen peroxide + Pyridoxal phosphate (R00278, EC 1.4.3.5). Catalysed by pyridoxamine 5'-phosphate oxidase: pdxH (DVA43_07710).

De novo pyrimidine biosynthesis, glutamine (+ PRPP) => UMP (module M00051, complete in this genome)
(1) L-Glutamine => Carbamoyl phosphate. 2 ATP + L-Glutamine + HCO3- + H2O <=> 2 ADP + Orthophosphate + L-Glutamate + Carbamoyl phosphate (R00575, EC 6.3.5.5). Catalysed by carbamoyl-phosphate synthase large subunit: DVA43_14275; carbamoyl-phosphate synthase small subunit: DVA43_14280.
(2) Carbamoyl phosphate => N-Carbamoyl-L-aspartate. Carbamoyl phosphate + L-Aspartate <=> Orthophosphate + N-Carbamoyl-L-aspartate (R01397, EC 2.1.3.2). Catalysed by aspartate carbamoyltransferase catalytic subunit: pyrB (DVA43_15300); aspartate carbamoyltransferase regulatory subunit: DVA43_15305.
(3) N-Carbamoyl-L-aspartate => (S)-Dihydroorotate. (S)-Dihydroorotate + H2O <=> N-Carbamoyl-L-aspartate (R01993, EC 3.5.2.3). Catalysed by dihydroorotase: DVA43_09245, DVA43_15375.
(4) (S)-Dihydroorotate => Orotate. (S)-Dihydroorotate + Quinone <=> Orotate + Hydroquinone (R01868, EC 1.3.5.2). Catalysed by dihydroorotate dehydrogenase: DVA43_09920.
(5) Orotate + 5-Phospho-alpha-D-ribose 1-diphosphate => Orotidine 5'-phosphate. Orotidine 5'-phosphate + Diphosphate <=> Orotate + 5-Phospho-alpha-D-ribose 1-diphosphate (R01870, EC 2.4.2.10). Catalysed by orotate phosphoribosyltransferase: DVA43_17110.
(6) Orotidine 5'-phosphate => UMP. Orotidine 5'-phosphate <=> UMP + CO2 (R00965, EC 4.1.1.23). Catalysed by orotidine-5'-phosphate decarboxylase: DVA43_04825.

Pyrimidine ribonucleotide biosynthesis, UMP => UDP/UTP,CDP/CTP (module M00052, complete in this genome)
(1) UMP <=> UDP. ATP + UMP <=> ADP + UDP (R00158, EC 2.7.4.22). Catalysed by uridylate kinase: DVA43_13640.
(2) UDP <=> UTP. ATP + UDP <=> ADP + UTP (R00156, EC 2.7.4.6). Catalysed by nucleoside-diphosphate kinase: DVA43_00565.
(3) UTP => CTP. ATP + UTP + Ammonia <=> ADP + Orthophosphate + CTP (R00571, EC 6.3.4.2). Catalysed by CTP synthase: pyrG (DVA43_23205). Alternatively: ATP + UTP + L-Glutamine + H2O <=> ADP + Orthophosphate + CTP + L-Glutamate (R00573, EC 6.3.4.2). Catalysed by CTP synthase: pyrG.
(4) CTP <=> CDP. ATP + CDP <=> ADP + CTP (R00570, EC 2.7.4.6). Catalysed by nucleoside-diphosphate kinase: DVA43_00565.

Pantothenate biosynthesis, valine/L-aspartate => pantothenate (module M00119, complete in this genome)
(1) L-Valine <=> 3-Methyl-2-oxobutanoic acid. L-Valine + 2-Oxoglutarate <=> 3-Methyl-2-oxobutanoic acid + L-Glutamate (R01214, EC 2.6.1.42). Catalysed by branched-chain amino acid aminotransferase: ilvE (DVA43_18730).
(2) 3-Methyl-2-oxobutanoic acid => 2-Dehydropantoate. 5,10-Methylenetetrahydrofolate + 3-Methyl-2-oxobutanoic acid + H2O <=> Tetrahydrofolate + 2-Dehydropantoate (R01226, EC 2.1.2.11). Catalysed by 3-methyl-2-oxobutanoate hydroxymethyltransferase: panB (DVA43_13785).
(3) 2-Dehydropantoate => (R)-Pantoate. (R)-Pantoate + NADP+ <=> 2-Dehydropantoate + NADPH + H+ (R02472, EC 1.1.1.169). Catalysed by 2-dehydropantoate 2-reductase: DVA43_12760.
